# Linoleic acid metabolism - Pectobacterium atrosepticum 21A
KEGG pathway pato00591
Organism: Pectobacterium atrosepticum 21A (Prokaryotes > Bacteria > Enterobacteria > Pectobacterium)
Genes are placed on KEGG's reference pathway by orthology. The organism may not use every step.
Class: Metabolism > Lipid metabolism

## Reactions
  Phosphatidylcholine => Linoleate. Phosphatidylcholine + H2O <=> 1-Acyl-sn-glycero-3-phosphocholine + Linoleate (R07064, EC 3.1.1.4). Catalysed by phospholipase A1/A2: GZ59_42300.
  Linoleate => (6Z,9Z,12Z)-Octadecatrienoic acid. Linoleate + 2 Reduced ferredoxin + Oxygen + 2 H+ <=> (6Z,9Z,12Z)-Octadecatrienoic acid + 2 Oxidized ferredoxin + 2 H2O (R07063, EC 1.14.19.46). Catalysed by sn-1 linoleoyl-lipid 6-desaturase: GZ59_01210, GZ59_01200.
